One subsystem of PlantCoreMetabolism v2.0.0 (cropsinsilico/tissue-specific-FBA-models), a genome-scale metabolic model of an organism or community that the file does not name: 12 reactions.

reaction | equation | compartment | EC | gene rule | PMID
HOMOCYSMETB12-RXN:5-methyltetrahydrofolate--homocysteine S-methyltransferase | 5-METHYL-THF + HOMO-CYS -> L-Methionine + Tetrahydrofolate | plastid | 2.1.1.13 | - | -
FORMATETHFLIG-RXN:Formate--tetrahydrofolate ligase | 0.1 aATP [plastid] + Tetrahydrofolate [plastid] + 0.9 ATP [plastid] + Formate [plastid] + 0.4 H+ [plastid] -> 10-FORMYL-THF [plastid] + 0.2 aADP [plastid] + 0.7 Pi [cytoplasm] + 0.3 aPi [cytoplasm] + 0.8 ADP [plastid] | several | 6.3.4.3 | - | -
GLYOHMETRANS-RXN:NIL | Tetrahydrofolate + L-Serine <-> Glycine + H2O + METHYLENE-THF | plastid | 2.1.2.1 | - | -
HOMOCYSMETB12-RXN:5-methyltetrahydrofolate--homocysteine S-methyltransferase | 5-METHYL-THF + HOMO-CYS -> Tetrahydrofolate + L-Methionine | cytoplasm | 2.1.1.13 | - | -
GLYOHMETRANS-RXN:NIL | L-Serine + Tetrahydrofolate <-> Glycine + H2O + METHYLENE-THF | cytoplasm | 2.1.2.1 | - | -
1.5.1.20-RXN:Methylenetetrahydrofolate reductase (NADPH) | NADH + H+ + METHYLENE-THF -> 5-METHYL-THF + NAD | cytoplasm | 1.5.1.20 | - | -
METHYLENETHFDEHYDROG-NADP-RXN:Methylenetetrahydrofolate dehydrogenase (NADP+) | NADP + METHYLENE-THF -> 5-10-METHENYL-THF + NADPH | cytoplasm | 1.5.1.5 | - | -
METHENYLTHFCYCLOHYDRO-RXN:Methenyltetrahydrofolate cyclohydrolase | 5-10-METHENYL-THF + H2O -> 10-FORMYL-THF + H+ | cytoplasm | 3.5.4.9 | - | -
DIHYDROFOLATEREDUCT-RXN:Dihydrofolate reductase | H+ + Dihydrofolate + NADPH -> Tetrahydrofolate + NADP | mitochondrion | 1.5.1.3 | - | -
GLYOHMETRANS-RXN:NIL | L-Serine + Tetrahydrofolate <-> H2O + METHYLENE-THF + Glycine | mitochondrion | 2.1.2.1 | - | -
GCVMULTI-RXN:NIL | Glycine + NAD + Tetrahydrofolate -> CARBON-DIOXIDE + METHYLENE-THF + NADH + NH3 | mitochondrion | - | - | -
THYMIDYLATESYN-RXN:Thymidylate synthase | METHYLENE-THF + dUMP -> dTMP + Dihydrofolate | mitochondrion | 2.1.1.45 | - | -

Subsystem: formylTHFbiosynthesisII